Pathway: Selenocompound metabolism - Bacillus subtilis subsp. subtilis BAB-1
KEGG pathway bsy00450
Organism: Bacillus subtilis subsp. subtilis BAB-1 (Prokaryotes > Bacteria > Bacilli > Bacillus)
Derived from the reference map by orthology, which does not show that the pathway is active here.
Class: Metabolism > Metabolism of other amino acids

## Reactions
  L-Selenocysteine => L-Alanine + Hydrogen selenide. L-Selenocysteine + Reduced acceptor <=> Hydrogen selenide + L-Alanine + Acceptor (R03599, EC 4.4.1.16). Catalysed by cysteine desulfurase / selenocysteine lyase: I653_15775.
  Selenate => Adenylyl selenate. ATP + Selenate <=> Diphosphate + Adenylyl selenate (R04929, EC 2.7.7.4). Catalysed by sulfate adenylyltransferase: sat (I653_08020), sat (I653_05525).
  L-Selenocysteine => L-Selenocystathionine. O-Phosphorylhomoserine + L-Selenocysteine <=> L-Selenocystathionine + Orthophosphate (R04944, EC 2.5.1.48). Catalysed by cystathionine gamma-synthase: I653_06035.
  L-Selenocystathionine => Selenohomocysteine. L-Selenocystathionine + H2O <=> Selenohomocysteine + Ammonia + Pyruvate (R04941, EC 4.4.1.13). Catalysed by cysteine-S-conjugate beta-lyase: I653_06040; cysteine-S-conjugate beta-lyase: I653_15130.
  Selenohomocysteine => L-Selenomethionine. Selenohomocysteine + 5-Methyltetrahydropteroyltri-L-glutamate <=> L-Selenomethionine + Tetrahydropteroyltri-L-glutamate (R09365, EC 2.1.1.13, 2.1.1.14). Catalysed by 5-methyltetrahydropteroyltriglutamate--homocysteine methyltransferase: I653_06755; methionine synthase / methylenetetrahydrofolate reductase (NADH): I653_05570.
  L-Selenomethionine => Selenomethionyl-tRNA(Met). ATP + L-Selenomethionine + tRNA(Met) <=> AMP + Diphosphate + Selenomethionyl-tRNA(Met) (R04773, EC 6.1.1.10). Catalysed by methionyl-tRNA synthetase: I653_00190.
  L-Selenocysteine => L-Selenocystathionine. O-Succinyl-L-homoserine + L-Selenocysteine <=> L-Selenocystathionine + Succinate (R04946, EC 2.5.1.48). Catalysed by cystathionine gamma-synthase: I653_06035.
  Selenite => Hydrogen selenide. Hydrogen selenide + 3 NADP+ + 3 H2O <=> Selenite + 3 NADPH + 5 H+ (R03596, EC 1.8.1.9). Catalysed by thioredoxin reductase (NADPH): I653_16940.
  Methylselenic acid => Methaneselenol. 2 NADPH + 2 H+ + Methylselenic acid <=> 2 NADP+ + 2 H2O + Methaneselenol (R09372, EC 1.8.1.9). Catalysed by thioredoxin reductase (NADPH): I653_16940.
